One subsystem of Gut microbiome atlas model msp_0097, a genome-scale metabolic model of Paraprevotella xylaniphila (metagenomic species pangenome msp_0097): 163 reactions.
The model file names no subsystems; reactions are grouped by the subsystem or pathway that their identifiers have in BiGG, VMH, KEGG or MetaCyc, so a group may be only a fragment of its pathway.

- Cl- [boundary] ⇌ Cl- [cytosol]. t_Cl, no gene assigned.
- Sulfate [boundary] ⇌ Sulfate [cytosol]. t_Sulfate, no gene assigned.
- Cu2+ [boundary] ⇌ Cu2+ [cytosol]. t_Cu2+, no gene assigned.
- Mg [boundary] ⇌ Mg [cytosol]. t_Mg, no gene assigned.
- Ca2+ [boundary] ⇌ Ca2+ [cytosol]. t_Ca2+, no gene assigned.
- NH3 [boundary] ⇌ NH3 [cytosol]. t_NH3, no gene assigned.
- H2O [boundary] ⇌ H2O [cytosol]. t_H2O, no gene assigned.
- Biomass [boundary] ⇌ Biomass [cytosol]. t_Biomass, no gene assigned.
- Butyrate [boundary] ⇌ Butyrate [cytosol]. t_Butyrate, no gene assigned.
- D-Lactate [boundary] ⇌ D-Lactate [cytosol]. t_D-Lactate, no gene assigned.
- Ethanol [boundary] ⇌ Ethanol [cytosol]. t_Ethanol, no gene assigned.
- Formate [boundary] ⇌ Formate [cytosol]. t_Formate, no gene assigned.
- H2 [boundary] ⇌ H2 [cytosol]. t_H2, no gene assigned.
- L-Lactate [boundary] ⇌ L-Lactate [cytosol]. t_L-Lactate, no gene assigned.
- Nitrite [boundary] ⇌ Nitrite [cytosol]. t_Nitrite, no gene assigned.
- Phosphate [boundary] ⇌ Phosphate [cytosol]. t_Phosphate, no gene assigned.
- Propionate [boundary] ⇌ Propionate [cytosol]. t_Propionate, no gene assigned.
- O2 [boundary] ⇌ O2 [cytosol]. t_O2, no gene assigned.
- D-Glucose [boundary] ⇌ D-Glucose [cytosol]. t_D-Glucose, no gene assigned.
- CO2 [boundary] ⇌ CO2 [cytosol]. t_CO2, no gene assigned.
- Acetate [boundary] ⇌ Acetate [cytosol]. t_Acetate, no gene assigned.
- Succinate [boundary] ⇌ Succinate [cytosol]. t_Succinate, no gene assigned.
- (S,S)-2,3-Butanediol [boundary] ⇌ (S,S)-2,3-Butanediol [cytosol]. t_(S,S)-2,3-Butanediol, no gene assigned.
- BDOH [boundary] ⇌ BDOH [cytosol]. t_BDOH, no gene assigned.
- H2S [boundary] ⇌ H2S [cytosol]. t_H2S, no gene assigned.
- Fe2+ [boundary] ⇌ Fe2+ [cytosol]. t_Fe2, no gene assigned.
- fe3 [boundary] ⇌ fe3 [cytosol]. t_fe3, no gene assigned.
- Acetaldehyde [boundary] ⇌ Acetaldehyde [cytosol]. t_Acetaldehyde, no gene assigned.
- Adenosine [boundary] ⇌ Adenosine [cytosol]. t_Adenosine, no gene assigned.
- Allantoin [boundary] ⇌ Allantoin [cytosol]. t_Allantoin, no gene assigned.
- AMP [boundary] ⇌ AMP [cytosol]. t_AMP, no gene assigned.
- Amylotriose [boundary] ⇌ Amylotriose [cytosol]. t_Amylotriose, no gene assigned.
- BIOT [boundary] ⇌ BIOT [cytosol]. t_BIOT, no gene assigned.
- Choline [boundary] ⇌ Choline [cytosol]. t_Choline, no gene assigned.
- Cytidine [boundary] ⇌ Cytidine [cytosol]. t_Cytidine, no gene assigned.
- Cytosine [boundary] ⇌ Cytosine [cytosol]. t_Cytosine, no gene assigned.
- D-Alanine [boundary] ⇌ D-Alanine [cytosol]. t_DAlanine, no gene assigned.
- Deoxyadenosine [boundary] ⇌ Deoxyadenosine [cytosol]. t_Deoxyadenosine, no gene assigned.
- Deoxycytidine [boundary] ⇌ Deoxycytidine [cytosol]. t_Deoxycytidine, no gene assigned.
- Deoxyguanosine [boundary] ⇌ Deoxyguanosine [cytosol]. t_Deoxyguanosine, no gene assigned.
- Deoxyinosine [boundary] ⇌ Deoxyinosine [cytosol]. t_Deoxyinosine, no gene assigned.
- Deoxyuridine [boundary] ⇌ Deoxyuridine [cytosol]. t_Deoxyuridine, no gene assigned.
- D-Ribose [boundary] ⇌ D-Ribose [cytosol]. t_DRibose, no gene assigned.
- D-Serine [boundary] ⇌ D-Serine [cytosol]. t_DSerine, no gene assigned.
- Glycerol [boundary] ⇌ Glycerol [cytosol]. t_Glycerol, no gene assigned.
- GSH [boundary] ⇌ GSH [cytosol]. t_GSH, no gene assigned.
- Guanine [boundary] ⇌ Guanine [cytosol]. t_Guanine, no gene assigned.
- H2S2O3 [boundary] ⇌ H2S2O3 [cytosol]. t_H2S2O3, no gene assigned.
- Heme [boundary] ⇌ Heme [cytosol]. t_Heme, no gene assigned.
- Homocysteine [boundary] ⇌ Homocysteine [cytosol]. t_Homocysteine, no gene assigned.
- HYXN [boundary] ⇌ HYXN [cytosol]. t_HYXN, no gene assigned.
- Inosine [boundary] ⇌ Inosine [cytosol]. t_Inosine, no gene assigned.
- LACT [boundary] ⇌ LACT [cytosol]. t_LACT, no gene assigned.
- L-Alanine [boundary] ⇌ L-Alanine [cytosol]. t_LAlanine, no gene assigned.
- L-Arabinose [boundary] ⇌ L-Arabinose [cytosol]. t_LArabinose, no gene assigned.
- L-Arginine [boundary] ⇌ L-Arginine [cytosol]. t_LArginine, no gene assigned.
- L-Asparagine [boundary] ⇌ L-Asparagine [cytosol]. t_LAsparagine, no gene assigned.
- L-Aspartate [boundary] ⇌ L-Aspartate [cytosol]. t_LAspartate, no gene assigned.
- L-Cysteine [boundary] ⇌ L-Cysteine [cytosol]. t_LCysteine, no gene assigned.
- L-Glutamate [boundary] ⇌ L-Glutamate [cytosol]. t_LGlutamate, no gene assigned.
- L-Glutamine [boundary] ⇌ L-Glutamine [cytosol]. t_LGlutamine, no gene assigned.
- L-Histidine [boundary] ⇌ L-Histidine [cytosol]. t_LHistidine, no gene assigned.
- L-Inositol [boundary] ⇌ L-Inositol [cytosol]. t_LInositol, no gene assigned.
- L-Isoleucine [boundary] ⇌ L-Isoleucine [cytosol]. t_LIsoleucine, no gene assigned.
- L-Leucine [boundary] ⇌ L-Leucine [cytosol]. t_LLeucine, no gene assigned.
- L-Lysine [boundary] ⇌ L-Lysine [cytosol]. t_LLysine, no gene assigned.
- L-Methionine [boundary] ⇌ L-Methionine [cytosol]. t_LMethionine, no gene assigned.
- L-Phenylalanine [boundary] ⇌ L-Phenylalanine [cytosol]. t_LPhenylalanine, no gene assigned.
- L-Threonine [boundary] ⇌ L-Threonine [cytosol]. t_LThreonine, no gene assigned.
- L-Tryptophan [boundary] ⇌ L-Tryptophan [cytosol]. t_LTryptophan, no gene assigned.
- L-Tyrosine [boundary] ⇌ L-Tyrosine [cytosol]. t_LTyrosine, no gene assigned.
- L-Valine [boundary] ⇌ L-Valine [cytosol]. t_LValine, no gene assigned.
- Maltose [boundary] ⇌ Maltose [cytosol]. t_Maltose, no gene assigned.
- Niacin [boundary] ⇌ Niacin [cytosol]. t_Niacin, no gene assigned.
- Ornithine [boundary] ⇌ Ornithine [cytosol]. t_Ornithine, no gene assigned.
- PPi [boundary] ⇌ PPi [cytosol]. t_PPi, no gene assigned.
- Pyridoxol [boundary] ⇌ Pyridoxol [cytosol]. t_Pyridoxol, no gene assigned.
- XAN [boundary] ⇌ XAN [cytosol]. t_XAN, no gene assigned.
- 1,3-Propanediol [boundary] ⇌ 1,3-Propanediol [cytosol]. t_1,3Propanediol, no gene assigned.
- 5'-Deoxyadenosine [boundary] ⇌ 5'-Deoxyadenosine [cytosol]. t_5Deoxyadenosine, no gene assigned.
- Acetoacetate [boundary] ⇌ Acetoacetate [cytosol]. t_Acetoacetate, no gene assigned.
- BET [boundary] ⇌ BET [cytosol]. t_BET, no gene assigned.
- Calomide [boundary] ⇌ Calomide [cytosol]. t_Calomide, no gene assigned.
- Carnosine [boundary] ⇌ Carnosine [cytosol]. t_Carnosine, no gene assigned.
- Cbl [boundary] ⇌ Cbl [cytosol]. t_Cbl, no gene assigned.
- Cys-Gly [boundary] ⇌ Cys-Gly [cytosol]. t_CysGly, no gene assigned.
- Dulcose [boundary] ⇌ Dulcose [cytosol]. t_Dulcose, no gene assigned.
- Glycine [boundary] ⇌ Glycine [cytosol]. t_Glycine, no gene assigned.
- Glycolaldehyde [boundary] ⇌ Glycolaldehyde [cytosol]. t_Glycolaldehyde, no gene assigned.
- L-Proline [boundary] ⇌ L-Proline [cytosol]. t_LProline, no gene assigned.
- Maltohexaose [boundary] ⇌ Maltohexaose [cytosol]. t_Maltohexaose, no gene assigned.
- Methanol [boundary] ⇌ Methanol [cytosol]. t_Methanol, no gene assigned.
- N-Acetyl-D-glucosamine [boundary] ⇌ N-Acetyl-D-glucosamine [cytosol]. t_NAcetylDglucosamine, no gene assigned.
- PM [boundary] ⇌ PM [cytosol]. t_PM, no gene assigned.
- Putrescine [boundary] ⇌ Putrescine [cytosol]. t_Putrescine, no gene assigned.
- Pyridoxal [boundary] ⇌ Pyridoxal [cytosol]. t_Pyridoxal, no gene assigned.
- Riboflavin [boundary] ⇌ Riboflavin [cytosol]. t_Riboflavin, no gene assigned.
- Sorbitol [boundary] ⇌ Sorbitol [cytosol]. t_Sorbitol, no gene assigned.
- Spermidine [boundary] ⇌ Spermidine [cytosol]. t_Spermidine, no gene assigned.
- Sucrose [boundary] ⇌ Sucrose [cytosol]. t_Sucrose, no gene assigned.
- Taurine [boundary] ⇌ Taurine [cytosol]. t_Taurine, no gene assigned.
- Thiamin [boundary] ⇌ Thiamin [cytosol]. t_Thiamin, no gene assigned.
- Thyminose [boundary] ⇌ Thyminose [cytosol]. t_Thyminose, no gene assigned.
- TRHL [boundary] ⇌ TRHL [cytosol]. t_TRHL, no gene assigned.
- Uracil [boundary] ⇌ Uracil [cytosol]. t_Uracil, no gene assigned.
- Uridine [boundary] ⇌ Uridine [cytosol]. t_Uridine, no gene assigned.
- Mn2+ [boundary] ⇌ Mn2+ [cytosol]. t_Mn2+, no gene assigned.
- Formaldehyde [boundary] ⇌ Formaldehyde [cytosol]. t_Formaldehyde, no gene assigned.
- Fumarate [boundary] ⇌ Fumarate [cytosol]. t_Fumarate, no gene assigned.
- Adenine [boundary] ⇌ Adenine [cytosol]. t_Adenine, no gene assigned.
- Nicotinamide [boundary] ⇌ Nicotinamide [cytosol]. t_Nicotinamide, no gene assigned.
- 4-Hydroxybenzoate [boundary] ⇌ 4-Hydroxybenzoate [cytosol]. t_4-Hydroxybenzoate, no gene assigned.
- Co2+ [boundary] ⇌ Co2+ [cytosol]. t_Co2+, no gene assigned.
- D-Arabinose [boundary] ⇌ D-Arabinose [cytosol]. t_D-Arabinose, no gene assigned.
- D-Glutamate [boundary] ⇌ D-Glutamate [cytosol]. t_D-Glutamate, no gene assigned.
- Chorismate [boundary] ⇌ Chorismate [cytosol]. t_Chorismate, no gene assigned.
- Folate [boundary] ⇌ Folate [cytosol]. t_Folate, no gene assigned.
- N-Acetyl-D-mannosamine [boundary] ⇌ N-Acetyl-D-mannosamine [cytosol]. t_N-Acetyl-D-mannosamine, no gene assigned.
- Siroheme [boundary] ⇌ Siroheme [cytosol]. t_Siroheme, no gene assigned.
- Selenate [boundary] ⇌ Selenate [cytosol]. t_Selenate, no gene assigned.
- Menaquinone 7 [boundary] ⇌ Menaquinone 7 [cytosol]. t_Menaquinone 7, no gene assigned.
- NADH [cytosol] + 5 H+ [cytosol] + Menaquinone 7 [cytosol] → NAD [cytosol] + mql7 [cytosol] + 4 H+ [extracellularC]. NADH dehydrogenase (menaquinone-7 & 4 protons) (EC 1.6.5.3), no gene assigned.
- NADH [cytosol] + 3 H+ [cytosol] + Menaquinone 7 [cytosol] → NAD [cytosol] + mql7 [cytosol] + 2 H+ [extracellularC]. NADH dehydrogenase (Menaquinone 7 & 2 protons), no gene assigned.
- 2-Demethylmenaquinone 8 [boundary] ⇌ 2-Demethylmenaquinone 8 [cytosol]. t_2-Demethylmenaquinone 8, no gene assigned.
- NADH [cytosol] + 2-Demethylmenaquinone 8 [cytosol] + H+ [extracellularC] → NAD [cytosol] + 2-Demethylmenaquinol 8 [cytosol]. NADH dehydrogenase (demethylmenaquinone-8 & 3 protons) (periplasm) (EC 1.6.5.3), no gene assigned.
- NADH [cytosol] + 3.8 H+ [cytosol] + 2-Demethylmenaquinone 8 [cytosol] → NAD [cytosol] + 2-Demethylmenaquinol 8 [cytosol] + 2.8 H+ [extracellularC]. NADH dehydrogenase (demethylmenaquinone-8 & 2.8 protons) (EC 1.6.5.3), no gene assigned.
- Menaquinone 8 [boundary] ⇌ Menaquinone 8 [cytosol]. t_Menaquinone 8, no gene assigned.
- NADH [cytosol] + 4 H+ [cytosol] + Menaquinone 8 [cytosol] → NAD [cytosol] + Menaquinol 8 [cytosol] + 3 H+ [extracellularC]. NADH dehydrogenase (menaquinone-8 & 3 protons) (periplasm) (EC 1.6.5.3), no gene assigned.
- NADH [cytosol] + 3 H+ [cytosol] + Menaquinone 8 [cytosol] → NAD [cytosol] + Menaquinol 8 [cytosol] + 2 H+ [extracellularC]. NADH dehydrogenase (menaquinone-8 & 2 protons) (EC 1.6.5.3), no gene assigned.
- Ubiquinone-8 [boundary] ⇌ Ubiquinone-8 [cytosol]. t_Ubiquinone-8, no gene assigned.
- 2-Oxobutyrate [boundary] ⇌ 2-Oxobutyrate [cytosol]. t_2-Oxobutyrate, no gene assigned.
- 3MOP [boundary] ⇌ 3MOP [cytosol]. t_3MOP, no gene assigned.
- ABEE [boundary] ⇌ ABEE [cytosol]. t_ABEE, no gene assigned.
- Neu5Ac [boundary] ⇌ Neu5Ac [cytosol]. t_Neu5Ac, no gene assigned.
- Glycerol-3-phosphate [boundary] ⇌ Glycerol-3-phosphate [cytosol]. t_Glycerol-3-phosphate, no gene assigned.
- H+ [boundary] ⇌ H+ [cytosol]. t_H+, no gene assigned.
- indol [boundary] ⇌ indol [cytosol]. t_indol, no gene assigned.
- Nicotinamide ribonucleotide [boundary] ⇌ Nicotinamide ribonucleotide [cytosol]. t_Nicotinamide ribonucleotide, no gene assigned.
- PAN [boundary] ⇌ PAN [cytosol]. t_PAN, no gene assigned.
- Pyridoxal phosphate [boundary] ⇌ Pyridoxal phosphate [cytosol]. t_Pyridoxal phosphate, no gene assigned.
- Zn2+ [boundary] ⇌ Zn2+ [cytosol]. t_Zn2+, no gene assigned.
- 1,2-Diacyl-sn-glycerol dioctadecanoyl [boundary] ⇌ 1,2-Diacyl-sn-glycerol dioctadecanoyl [cytosol]. t_1,2-Diacyl-sn-glycerol dioctadecanoyl, no gene assigned.
- meso-2,6-Diaminopimelate [boundary] ⇌ meso-2,6-Diaminopimelate [cytosol]. t_meso-2,6-Diaminopimelate, no gene assigned.
- L-Serine [boundary] ⇌ L-Serine [cytosol]. t_L-Serine, no gene assigned.
- D-Fructose [boundary] ⇌ D-Fructose [cytosol]. t_D-Fructose, no gene assigned.
- D-Mannose [boundary] ⇌ D-Mannose [cytosol]. t_D-Mannose, no gene assigned.
- D-Mannitol [boundary] ⇌ D-Mannitol [cytosol]. t_D-Mannitol, no gene assigned.
- beta D-Galactose [boundary] ⇌ beta D-Galactose [cytosol]. t_beta D-Galactose, no gene assigned.
- L-Fucose [boundary] ⇌ L-Fucose [cytosol]. t_L-Fucose, no gene assigned.
- Arabinan [boundary] ⇌ Arabinan [cytosol]. t_Arabinan, no gene assigned.
- Starch [boundary] ⇌ Starch [cytosol]. t_Starch, no gene assigned.
- octanoate [boundary] ⇌ octanoate [cytosol]. t_octanoate, no gene assigned.
- Melibiose [boundary] ⇌ Melibiose [cytosol]. t_Melibiose, no gene assigned.
- Amylose [boundary] ⇌ Amylose [cytosol]. t_Amylose, no gene assigned.
- Melitose [boundary] ⇌ Melitose [cytosol]. t_Raffinose_Melitose, no gene assigned.
- Isovaleric acid [boundary] ⇌ Isovaleric acid [cytosol]. t_Isovaleric_acid, no gene assigned.
- H2O2 [boundary] ⇌ H2O2 [cytosol]. t_H2O2, no gene assigned.
- NADH [cytosol] + 4 H+ [cytosol] + Ubiquinone-8 [cytosol] → NAD [cytosol] + Ubiquinol-8 [cytosol] + 3 H+ [extracellularC]. NADH dehydrogenase (ubiquinone-8 & 3 protons) (periplasm) (EC 1.6.5.3), no gene assigned.
- QH2 [cytosol] → Q [cytosol] + 2 H+ [extracellularC]. NADH:ubiquinone oxidoreductase (EC 1.6.5.3, 1.6.99.3), no gene assigned.
- NADH [cytosol] + 5 H+ [cytosol] + Ubiquinone-8 [cytosol] → NAD [cytosol] + Ubiquinol-8 [cytosol] + 4 H+ [extracellularC]. NADH dehydrogenase (ubiquinone-8 & 4 protons) (EC 1.6.5.3), no gene assigned.
- NADH [cytosol] + 5 H+ [cytosol] + methylmenaquinone 7 [cytosol] → NAD [cytosol] + methymenaquinol 7 [cytosol] + 4 H+ [extracellularC]. NADH dehydrogenase (methylmenaquinone-7 & 4 protons) (EC 1.6.5.3), no gene assigned.
- NADH [cytosol] + 4.5 H+ [cytosol] + Ubiquinone-8 [cytosol] → NAD [cytosol] + Ubiquinol-8 [cytosol] + 3.5 H+ [extracellularC]. NADH dehydrogenase (ubiquinone-8 & 3.5 protons) (EC 1.6.5.3), no gene assigned.
- Sulfite [boundary] ⇌ Sulfite [cytosol]. t_Sulfite, no gene assigned.

Subsystem: Transport